Organism: Mus musculus
Category: Metabolite Pathway / Metabolic
Propagated by homology from SMP0034301

## Description
A triglyceride (TG, triacylglycerol, TAG, or triacylglyceride) is an ester derived from glycerol and three fatty acids. Triglycerides are the main constituents of body fat in humans and other animals, as well as vegetable fat. They are also present in the blood to enable the bidirectional transference of adipose fat and blood glucose from the liver, and are a major component of human skin oils (Wikipedia). De novo biosynthesis of triglycerides is also known as the phosphatidic acid pathway, and it is mainly associated with the liver and adipose tissue. All membrane-localized enzymes are coloured dark green in the image. First, dihydroxyacetone phosphate (or glycerone phosphate) from glycolysis is used by the cytosolic enzyme glycerol-3-phosphate dehydrogenase [NAD(+)] to synthesize sn-glycerol 3-phosphate. Second, the mitochondrial outer membrane enzyme glycerol-3-phosphate acyltransferase esterifies an acyl-group to the sn-1 position of sn-glycerol 3-phosphate to form 1-acyl-sn-glycerol 3-phosphate (lysophosphatidic acid or LPA). The next three steps are localized to the endoplasmic reticulum membrane. The enzyme 1-acyl-sn-glycerol-3-phosphate acyltransferase converts LPA into phosphatidic acid (1,2-diacyl-sn-glycerol 3-phosphate) by esterifying an acyl-group to the sn-2 position of the glycerol backbone. Next, magnesium-dependent phosphatidate phosphatase catalyzes the conversion of phosphatidic acid into diacylglycerol. Last, the enzyme diacylglycerol O-acyltransferase synthesizes triacylglycerol from diacylglycerol and a fatty acyl-CoA.

## Proteins
Diacylglycerol O-acyltransferase 1 (Dgat1, Q9Z2A7); Glycerol-3-phosphate acyltransferase 1, mitochondrial (Gpam, Q61586); Phosphatidate phosphatase LPIN1 (Lpin1, Q91ZP3); 1-acyl-sn-glycerol-3-phosphate acyltransferase beta (Agpat2, Q8K3K7); Glycerol-3-phosphate dehydrogenase [NAD(+)], cytoplasmic (Gpd1, P13707)

## Metabolites
Coenzyme A; DG(20:0/i-19:0/0:0); Dihydroxyacetone phosphate; Eicosanoyl-CoA; Glycerol 3-phosphate; Hydrogen Ion; Isononadecanoyl-CoA; Isotetracosanoyl-CoA; LPA(20:0/0:0); NAD; NADH; PA(20:0/i-19:0); Phosphate; TG(20:0/i-19:0/i-24:0); Water

## Reactions and transport
1. NADH + Dihydroxyacetone phosphate + Hydrogen Ion => NAD + Glycerol 3-phosphate; enzyme: Glycerol-3-phosphate dehydrogenase [NAD(+)], cytoplasmic (Gpd1)
2. Eicosanoyl-CoA + Glycerol 3-phosphate => Coenzyme A + LPA(20:0/0:0); enzyme: Glycerol-3-phosphate acyltransferase 1, mitochondrial (Gpam)
3. Transport: LPA(20:0/0:0) [Mitochondrial Outer Membrane] => LPA(20:0/0:0) [Endoplasmic Reticulum Membrane]
4. LPA(20:0/0:0) + Isononadecanoyl-CoA => Coenzyme A + PA(20:0/i-19:0); enzyme: 1-acyl-sn-glycerol-3-phosphate acyltransferase beta (Agpat2)
5. PA(20:0/i-19:0) + Water => Phosphate + DG(20:0/i-19:0/0:0); enzyme: Phosphatidate phosphatase LPIN1 (Lpin1)
6. Isotetracosanoyl-CoA + DG(20:0/i-19:0/0:0) => Coenzyme A + TG(20:0/i-19:0/i-24:0); enzyme: Diacylglycerol O-acyltransferase 1 (Dgat1)

## Linked pathways
Glycolysis via Dihydroxyacetone phosphate

## References
PMID 8944226, PMID 3027100, PMID 3755721, PMID 3015943, PMID 11792863, PMID 11138012, PMID 16141072

Pathway: De Novo Triacylglycerol Biosynthesis TG(20:0/i-19:0/i-24:0) (SMP0102114, PW103154)